One subsystem of Path2Models BMID000000142427, a genome-scale metabolic model of Azotobacter vinelandii CA: 1 reaction and 4 genes.
The model assigns no subsystems; reactions are grouped by the KEGG pathway of their KEGG reaction, so a group may be only a fragment of its pathway. Arrows are two-way because the pipeline did not curate directions.

- H(+) + malonyl-CoA(5-) + ADP + phosphate ⇌ acetyl-CoA(4-) + ATP + bicarbonate in the intracellular. Acetyl-CoA:carbon-dioxide ligase (ADP-forming) (EC 6.4.1.2), encoded by AvCA_06950 or AvCA_06960 or AvCA_34190 or AvCA_38830. KEGG R00742.

Genes: AvCA_06950, AvCA_06960, AvCA_34190, AvCA_38830

Subsystem: Tetracycline biosynthesis